AGORA2 Burkholderia cenocepacia HI2424: Pentose phosphate pathway
Organism: Burkholderia cenocepacia HI2424
32 reactions and 54 genes.

1. 5-dehydro-D-gluconate reductase, EC 1.1.1.69
   5-Dehydro-D-gluconate + H+ + NADPH <=> D-gluconate + NADP+  (cytosol)
   Genes: BCEN2424_RS03185 or WP_011544559.1

2. gluconate 2-dehydrogenase (acceptor), EC 1.1.99.3
   FAD + D-gluconate => 2-Dehydro-D-gluconate + FADH2  (cytosol)
   Genes: BCEN2424_RS20925 or BCEN2424_RS20920 or BCEN2424_RS20930

3. D-gluconate:NAPD oxidoreductase, EC 1.1.1.215
   D-gluconate + NADP+ <=> 2-Dehydro-D-gluconate + H+ + NADPH  (cytosol)
   Genes: WP_012338290.1

4. D-Glucono-1,5-lactone lactonohydrolase, EC 3.1.1.17
   Gluconolactone + H2O <=> D-gluconate + H+  (cytosol)
   Genes: BCEN2424_RS26675 or WP_011549024.1

5. Gluconate dehydratase, EC 4.2.1.39
   D-gluconate => 2-Dehydro-3-deoxy-D-gluconate + H2O  (cytosol)
   Genes: (BCEN2424_RS16070 or BCEN2424_RS13340) or (WP_011546882.1 or WP_011549861.1)

6. gluconokinase, EC 2.7.1.12
   ATP + D-gluconate => 6-Phospho-D-gluconate + ADP + H+  (cytosol)
   Genes: BCEN2424_RS03295 or BCEN2424_RS03295

7. 6-phosphogluconate dehydratase, EC 4.2.1.12
   6-Phospho-D-gluconate => 2-Dehydro-3-deoxy-D-gluconate 6-phosphate + H2O  (cytosol)
   Genes: 331272.8.656_2.peg

8. 2-dehydro-3-deoxy-phosphogluconate aldolase, EC 4.1.2.14
   2-Dehydro-3-deoxy-D-gluconate 6-phosphate => Glyceraldehyde 3-phosphate + Pyruvate  (cytosol)

9. 2-Deoxy-D-ribose-5-phosphate acetaldehyde-lyase, EC 4.1.2.4
   2-deoxy-D-ribose 5-phosphate(2-) <=> Acetaldehyde + Glyceraldehyde 3-phosphate  (cytosol)
   Genes: BCEN2424_RS31050

10. Transaldolase, EC 2.2.1.2
   Glyceraldehyde 3-phosphate + Sedoheptulose 7-phosphate <=> D-Erythrose 4-phosphate + D-Fructose 6-phosphate  (cytosol)
   Genes: 331272.8.2385_41.peg

11. Sedoheptulose 1,7-bisphosphate D-glyceraldehyde-3-phosphate-lyase, EC 4.1.2.13
   Sedoheptulose 1,7-bisphosphate <=> Dihydroxyacetone phosphate + D-Erythrose 4-phosphate  (cytosol)
   Genes: BCEN2424_RS13135

12. Transketolase, EC 2.2.1.1
   D-Erythrose 4-phosphate + D-xylulose 5-phosphate(2-) <=> D-Fructose 6-phosphate + Glyceraldehyde 3-phosphate  (cytosol)
   Genes: 331272.8.5715_42.peg or 331272.8.632_42.peg or 331272.8.6797_42.peg or 331272.8.6835_43.peg or 331272.8.6836_44.peg

13. D-xylulose-5-phosphate:thiamin diphosphate glycolaldehydetransferase
   H+ + Thiamine diphosphate + D-xylulose 5-phosphate(2-) <=> alpha,beta-Dihydroxyethyl-ThDP + Glyceraldehyde 3-phosphate  (cytosol)
   Genes: WP_012338492.1

14. Transketolase, EC 2.2.1.1
   alpha-D-Ribose 5-phosphate + D-xylulose 5-phosphate(2-) <=> Glyceraldehyde 3-phosphate + Sedoheptulose 7-phosphate  (cytosol)
   Genes: 331272.8.5715_42.peg or 331272.8.632_42.peg or 331272.8.6797_42.peg or 331272.8.6835_43.peg or 331272.8.6836_44.peg

15. ATPSedoheptulose 7-phosphate 1-phosphotransferase, EC 2.7.1.11
   ATP + Sedoheptulose 7-phosphate => ADP + H+ + Sedoheptulose 1,7-bisphosphate  (cytosol)
   Genes: BCEN2424_RS03745

16. Phosphogluconate Dehydrogenase, EC 1.1.1.351, 1.1.1.44
   6-Phospho-D-gluconate + NADP+ => CO2 + NADPH + D-ribulose 5-phosphate(2-)  (cytosol)
   Genes: 331272.8.3995_18.peg

17. Ribulose 5-Phosphate 3-Epimerase, EC 5.1.3.1
   D-ribulose 5-phosphate(2-) <=> D-xylulose 5-phosphate(2-)  (cytosol)
   Genes: (WP_011546529.1 or BCEN2424_RS02655) or (WP_011544743.1 or WP_011695036.1 or BCEN2424_RS04315 or BCEN2424_RS32860)

18. Ribose-5-Phosphate Isomerase, EC 5.3.1.6
   alpha-D-Ribose 5-phosphate <=> D-ribulose 5-phosphate(2-)  (cytosol)
   Genes: 331272.8.1560_39.peg

19. Deoxyribokinase, EC 2.7.1.15
   ATP + 2-deoxy-D-ribose => 2-deoxy-D-ribose 5-phosphate(2-) + ADP + H+  (cytosol)
   Genes: BCEN2424_RS30230 or WP_041489677.1 or BCEN2424_RS07975 or WP_011545352.1 or BCEN2424_RS31070 or WP_011549304.1

20. 2-Deoxy-D-Ribose 1-Phosphate 1, 5-Phosphomutase Ec:5.4.2.7
   2-Deoxy-D-ribose 1-phosphate <=> 2-deoxy-D-ribose 5-phosphate(2-)  (cytosol)
   Genes: BCEN2424_RS28510 or WP_011548691.1

21. beta-D-Glucose-6-phosphateNADP+ 1-oxoreductase, EC 1.1.1.49
   beta-D-glucose 6-phosphate + NADP+ <=> 6-phospho-D-glucono-1,5-lactone + H+ + NADPH  (cytosol)
   Genes: 331272.8.5548_46.peg or 331272.8.966_46.peg

22. 6-Phosphogluconolactonase, EC 3.1.1.31
   6-phospho-D-glucono-1,5-lactone + H2O => 6-Phospho-D-gluconate + H+  (cytosol)
   Genes: 331272.8.965_31.peg

23. glucose 6-phosphate dehydrogenase
   D-Glucose 6-phosphate + NADP+ => 6-phospho-D-glucono-1,5-lactone + H+ + NADPH  (cytosol)
   Genes: 331272.8.5548_46.peg or 331272.8.966_46.peg

24. Glucose dehydrogenase (ubiquinone-8 as acceptor), periplasmatic
   D-glucose [periplasm] + H2O [periplasm] + Ubiquinone-8 [cytosol] => D-gluconate [periplasm] + H+ [periplasm] + Ubiquinol-8 [cytosol]

25. L-idonate 5-dehydrogenase, EC 1.1.1.264
   5-Dehydro-D-gluconate + H+ + NADH <=> L-Idonate + NAD+  (cytosol)
   Genes: (BCEN2424_RS03190 or WP_011694141.1) or (BCEN2424_RS03190 or WP_011694141.1)

26. L-indonate 5-dehydrogenase (NADP), EC 1.1.1.264
   5-Dehydro-D-gluconate + H+ + NADPH => L-Idonate + NADP+  (cytosol)
   Genes: (BCEN2424_RS03190 or WP_011694141.1) or (BCEN2424_RS03190 or WP_011694141.1)

27. Phosphopentomutase, EC 5.4.2.-, 5.4.2.2, 5.4.2.7
   alpha-D-Ribose 1-phosphate <=> alpha-D-Ribose 5-phosphate  (cytosol)
   Genes: WP_011548691.1 or BCEN2424_RS28510

28. Phosphoribosylpyrophosphate Synthetase, EC 2.7.6.1
   ATP + alpha-D-Ribose 5-phosphate <=> AMP + H+ + 5-Phospho-alpha-D-ribose 1-diphosphate  (cytosol)
   Genes: WP_011694406.1 or BCEN2424_RS14010

29. Ribokinase, EC 2.7.1.15
   ATP + D-ribose => ADP + H+ + alpha-D-Ribose 5-phosphate  (cytosol)
   Genes: WP_011545352.1 or WP_011549304.1 or BCEN2424_RS31070 or BCEN2424_RS30230 or WP_041489677.1 or BCEN2424_RS07975

30. L-ribulokinase (L-ribulose), EC 2.7.1.16
   ATP + L-Ribulose => ADP + H+ + L-Ribulose 5-phosphate  (cytosol)

31. Xylitol Dehydrogenase (D-Xyulose-Forming), EC 1.1.1.9
   NAD+ + xylitol <=> H+ + NADH + D-xylulose  (cytosol)
   Genes: BCEN2424_RS23825 or BCEN2424_RS28650

32. Xylulokinase, EC 2.7.1.17
   ATP + D-xylulose => ADP + H+ + D-xylulose 5-phosphate(2-)  (cytosol)
   Genes: BCEN2424_RS28635 or BCEN2424_RS23820 or BCEN2424_RS12935 or BCEN2424_RS13030 or BCEN2424_RS33300